One subsystem of RA9 (SystemsBioinformatics/pub-data), a genome-scale metabolic model of Pseudomonas putida KT2440: 5 reactions and 7 genes.

- NAD+ + (S)-3-hydroxybutanoyl-CoA <-> acetoacetyl-CoA + NADH + H+ in the system. (S)-3-hydroxybutyryl-CoA dehydrogenase;hydroxybutyryl-coA dehydrogenase;(S)-3-hydroxybutanoyl-CoA dehydrogeanse (EC 1.1.1.35), encoded by PP_3755.
- 2 acetyl-CoA <-> acetoacetyl-CoA + CoA in the system. acetyl-CoA acetyltransferase;acetyl-CoA C-acetyltransferase;acetoacetyl-CoA beta-ketothiolase;acetoacetyl-CoA thiolase (EC 2.3.1.9), encoded by PP_2215 or PP_3754 or PP_4636.
- (S)-3-hydroxybutanoyl-CoA <-> crotonyl-CoA + H2O in the system. (S)-3-hydroxybutanoyl-CoA hydro-lyase (crotonoyl-CoA-forming);3-hydroxybutyryl-CoA dehydratase;crotonase;(S)-3-hydroxybutanoyl-CoA hydratase;crotonyl-CoA hydratase (EC 4.2.1.150), encoded by PP_3732.
- crotonyl-CoA + ETF-Reduced -> butanoyl-CoA + ETF-Oxidized + H+ in the system. butyryl-CoA dehydrogenase;butanoyl-CoA dehydrogenase (EC 1.3.8.1), encoded by PP_3725. PMID 13130521, 13319294, 13130522, 7601336.
- NAD+ + (R)-2-hydroxyglutarate <-> 2-oxoglutarate + NADH + H+ in the system. 2-oxoglutarate reductase;2-oxoglutarate reductase ((R)-2-hydroxyglutarate-forming) (EC 1.1.1.399), encoded by PP_5155.

Subsystem: L-glutamate degradation V (via hydroxyglutarate)